Phenylalanine Metabolism (SMP0419325)

Organism: Alistipes finegoldii DSM 17242
Category: Metabolite Pathway / Metabolic
Propagated by homology from SMP0000938

Summary
The pathways of the metabolism of phenylalaline begins with the conversion of chorismate to prephenate through a P-protein (chorismate mutase:pheA). Prephenate then interacts with a hydrogen ion through the same previous enzyme resulting in a release of carbon dioxide, water and a phenolpyruvic acid. Three enzymes those enconde by tyrB, aspC and ilvE are involved in catalyzing the third step of these pathways, all three can contribute to the synthesis of phenylalanine: only tyrB and aspC contribute to biosynthesis of tyrosine. Phenolpyruvic acid can also be obtained from a reversivle reaction with ammonia, a reduced acceptor and a D-amino acid dehydrogenase, resulting in a water, an acceptor and a D-phenylalanine, which can be then transported into the periplasmic space by aromatic amino acid exporter. L-phenylalanine also interacts in two reversible reactions, one involved with oxygen through a catalase peroxidase resulting in a carbon dioxide and 2-phenylacetamide. The other reaction involved an interaction with oxygen through a phenylalanine aminotransferase resulting in a oxoglutaric acid and phenylpyruvic acid. L-phenylalanine can be imported into the cytoplasm through an aromatic amino acid:H+ symporter AroP. The compound can also be imported into the periplasmic space through a transporter: L-amino acid efflux transporter.